spermine and spermidine degradation I in an organism or community that the file does not name
Subsystem of filtered-Reactions.tbl (DriesClose/Validation-PaRMMoSaHN), a genome-scale metabolic model of an organism or community that the file does not name. It holds 5 reactions and 1 gene.

reaction | equation | compartment | EC | gene rule | PMID
rxn00855_c0: acetyl-CoA:putrescine N-acetyltransferase | Acetyl-CoA + Putrescine → H+ + CoA + N-Acetylputrescine | cytosol | 2.3.1.57 | EABAIN_08700 | -
rxn09264_c0: Spermidine acetyltransferase | Acetyl-CoA + Spermidine → H+ + CoA + N1-Acetylspermidine | cytosol | 2.3.1.57 | EABAIN_08700 | -
rxn09265_c0: Spermidine acetyltransferase (N8) | Acetyl-CoA + Spermidine → H+ + CoA + N8-Acetylspermidine | cytosol | 2.3.1.57 | EABAIN_08700 | -
rxn09880_c0: diamine transaminase | Acetyl-CoA + Spermine → H+ + CoA + N1-Acetylspermine | cytosol | 2.3.1.57 | EABAIN_08700 | -
rxn09949_c0: Spermidine acetyltransferase (spermine) | 2 Acetyl-CoA + Spermine → 2 H+ + 2 CoA + N1,N12-Diacetylspermine | cytosol | 2.3.1.57 | EABAIN_08700 | -